Organism: Bos taurus

Reactions catalysed
DG(14:1(9Z)/16:0/0:0) + Gondoyl-CoA => TG(14:1(9Z)/16:0/20:1(11Z)) + Coenzyme A
DG(14:1(9Z)/16:0/0:0) + Eicosadienoyl-CoA => TG(14:1(9Z)/16:0/20:2(11Z,14Z)) + Coenzyme A
DG(14:1(9Z)/16:0/0:0) + Meadoyl-CoA => TG(14:1(9Z)/16:0/20:3(5Z,8Z,11Z)) + Coenzyme A
DG(14:1(9Z)/16:0/0:0) + Dihomo-γ-Linolenoyl-CoA => TG(14:1(9Z)/16:0/20:3(8Z,11Z,14Z)) + Coenzyme A
DG(14:1(9Z)/16:0/0:0) + Arachidonyl-CoA => TG(14:1(9Z)/16:0/20:4(5Z,8Z,11Z,14Z)) + Coenzyme A
DG(14:1(9Z)/16:0/0:0) + Eicosatetraenoyl-CoA => TG(14:1(9Z)/16:0/20:4(8Z,11Z,14Z,17Z)) + Coenzyme A
DG(14:1(9Z)/16:0/0:0) + Eicosapentaenoyl-CoA => TG(14:1(9Z)/16:0/20:5(5Z,8Z,11Z,14Z,17Z)) + Coenzyme A
DG(14:1(9Z)/16:0/0:0) + Docosanoyl-CoA => TG(14:1(9Z)/16:0/22:0) + Coenzyme A
DG(14:1(9Z)/16:0/0:0) + Erucoyl-CoA => TG(14:1(9Z)/16:0/22:1(13Z)) + Coenzyme A
DG(14:1(9Z)/16:0/0:0) + Docosadienoyl-CoA => TG(14:1(9Z)/16:0/22:2(13Z,16Z)) + Coenzyme A
DG(14:1(9Z)/16:0/0:0) + Adrenoyl-CoA => TG(14:1(9Z)/16:0/22:4(7Z,10Z,13Z,16Z)) + Coenzyme A
DG(14:1(9Z)/16:0/0:0) + Osbondoyl-CoA => TG(14:1(9Z)/16:0/22:5(4Z,7Z,10Z,13Z,16Z)) + Coenzyme A
DG(14:1(9Z)/16:0/0:0) + Clupanodonoyl-CoA => TG(14:1(9Z)/16:0/22:5(7Z,10Z,13Z,16Z,19Z)) + Coenzyme A
DG(14:1(9Z)/16:0/0:0) + Docosahexaenoyl-CoA => TG(14:1(9Z)/16:0/22:6(4Z,7Z,10Z,13Z,16Z,19Z)) + Coenzyme A
DG(14:1(9Z)/16:0/0:0) + Tetracosanoyl-CoA   => TG(14:1(9Z)/16:0/24:0) + Coenzyme A
DG(14:1(9Z)/16:0/0:0) + Nervonoyl-CoA => TG(14:1(9Z)/16:0/24:1(15Z)) + Coenzyme A
DG(14:1(9Z)/16:1(9Z)/0:0) + Palmitoleyl-CoA => TG(14:1(9Z)/16:1(9Z)/16:1(9Z)) + Coenzyme A
DG(14:1(9Z)/16:1(9Z)/0:0) + Stearoyl-CoA => TG(14:1(9Z)/16:1(9Z)/18:0) + Coenzyme A
DG(14:1(9Z)/16:1(9Z)/0:0) + cis-Vaccenoyl-CoA => TG(14:1(9Z)/16:1(9Z)/18:1(11Z)) + Coenzyme A
DG(14:1(9Z)/16:1(9Z)/0:0) + Oleoyl-CoA => TG(14:1(9Z)/16:1(9Z)/18:1(9Z)) + Coenzyme A
DG(14:1(9Z)/16:1(9Z)/0:0) + Linoleoyl-CoA => TG(14:1(9Z)/16:1(9Z)/18:2(9Z,12Z)) + Coenzyme A
DG(14:1(9Z)/16:1(9Z)/0:0) + γ-Linolenoyl-CoA => TG(14:1(9Z)/16:1(9Z)/18:3(6Z,9Z,12Z)) + Coenzyme A
DG(14:1(9Z)/16:1(9Z)/0:0) + α-Linolenoyl-CoA => TG(14:1(9Z)/16:1(9Z)/18:3(9Z,12Z,15Z)) + Coenzyme A
DG(14:1(9Z)/16:1(9Z)/0:0) + Stearidonoyl-CoA => TG(14:1(9Z)/16:1(9Z)/18:4(6Z,9Z,12Z,15Z)) + Coenzyme A
DG(14:1(9Z)/16:1(9Z)/0:0) + Eicosanoyl-CoA => TG(14:1(9Z)/16:1(9Z)/20:0) + Coenzyme A
DG(14:1(9Z)/16:1(9Z)/0:0) + Gondoyl-CoA => TG(14:1(9Z)/16:1(9Z)/20:1(11Z)) + Coenzyme A
DG(14:1(9Z)/16:1(9Z)/0:0) + Eicosadienoyl-CoA => TG(14:1(9Z)/16:1(9Z)/20:2(11Z,14Z)) + Coenzyme A
DG(14:1(9Z)/16:1(9Z)/0:0) + Meadoyl-CoA => TG(14:1(9Z)/16:1(9Z)/20:3(5Z,8Z,11Z)) + Coenzyme A
DG(14:1(9Z)/16:1(9Z)/0:0) + Dihomo-γ-Linolenoyl-CoA => TG(14:1(9Z)/16:1(9Z)/20:3(8Z,11Z,14Z)) + Coenzyme A
DG(14:1(9Z)/16:1(9Z)/0:0) + Arachidonyl-CoA => TG(14:1(9Z)/16:1(9Z)/20:4(5Z,8Z,11Z,14Z)) + Coenzyme A
DG(14:1(9Z)/16:1(9Z)/0:0) + Eicosatetraenoyl-CoA => TG(14:1(9Z)/16:1(9Z)/20:4(8Z,11Z,14Z,17Z)) + Coenzyme A
DG(14:1(9Z)/16:1(9Z)/0:0) + Eicosapentaenoyl-CoA => TG(14:1(9Z)/16:1(9Z)/20:5(5Z,8Z,11Z,14Z,17Z)) + Coenzyme A
DG(14:1(9Z)/16:1(9Z)/0:0) + Docosanoyl-CoA => TG(14:1(9Z)/16:1(9Z)/22:0) + Coenzyme A
DG(14:1(9Z)/16:1(9Z)/0:0) + Erucoyl-CoA => TG(14:1(9Z)/16:1(9Z)/22:1(13Z)) + Coenzyme A
DG(14:1(9Z)/16:1(9Z)/0:0) + Docosadienoyl-CoA => TG(14:1(9Z)/16:1(9Z)/22:2(13Z,16Z)) + Coenzyme A
DG(14:1(9Z)/16:1(9Z)/0:0) + Adrenoyl-CoA => TG(14:1(9Z)/16:1(9Z)/22:4(7Z,10Z,13Z,16Z)) + Coenzyme A
DG(14:1(9Z)/16:1(9Z)/0:0) + Osbondoyl-CoA => TG(14:1(9Z)/16:1(9Z)/22:5(4Z,7Z,10Z,13Z,16Z)) + Coenzyme A
DG(14:1(9Z)/16:1(9Z)/0:0) + Clupanodonoyl-CoA => TG(14:1(9Z)/16:1(9Z)/22:5(7Z,10Z,13Z,16Z,19Z)) + Coenzyme A
DG(14:1(9Z)/16:1(9Z)/0:0) + Docosahexaenoyl-CoA => TG(14:1(9Z)/16:1(9Z)/22:6(4Z,7Z,10Z,13Z,16Z,19Z)) + Coenzyme A
DG(14:1(9Z)/16:1(9Z)/0:0) + Tetracosanoyl-CoA   => TG(14:1(9Z)/16:1(9Z)/24:0) + Coenzyme A
DG(14:1(9Z)/16:1(9Z)/0:0) + Nervonoyl-CoA => TG(14:1(9Z)/16:1(9Z)/24:1(15Z)) + Coenzyme A
DG(14:1(9Z)/18:0/0:0) + Stearoyl-CoA => TG(14:1(9Z)/18:0/18:0) + Coenzyme A
DG(14:1(9Z)/18:0/0:0) + cis-Vaccenoyl-CoA => TG(14:1(9Z)/18:0/18:1(11Z)) + Coenzyme A
DG(14:1(9Z)/18:0/0:0) + Oleoyl-CoA => TG(14:1(9Z)/18:0/18:1(9Z)) + Coenzyme A
DG(14:1(9Z)/18:0/0:0) + Linoleoyl-CoA => TG(14:1(9Z)/18:0/18:2(9Z,12Z)) + Coenzyme A
DG(14:1(9Z)/18:0/0:0) + γ-Linolenoyl-CoA => TG(14:1(9Z)/18:0/18:3(6Z,9Z,12Z)) + Coenzyme A
DG(14:1(9Z)/18:0/0:0) + α-Linolenoyl-CoA => TG(14:1(9Z)/18:0/18:3(9Z,12Z,15Z)) + Coenzyme A
DG(14:1(9Z)/18:0/0:0) + Stearidonoyl-CoA => TG(14:1(9Z)/18:0/18:4(6Z,9Z,12Z,15Z)) + Coenzyme A
DG(14:1(9Z)/18:0/0:0) + Eicosanoyl-CoA => TG(14:1(9Z)/18:0/20:0) + Coenzyme A
DG(14:1(9Z)/18:0/0:0) + Gondoyl-CoA => TG(14:1(9Z)/18:0/20:1(11Z)) + Coenzyme A
DG(14:1(9Z)/18:0/0:0) + Eicosadienoyl-CoA => TG(14:1(9Z)/18:0/20:2(11Z,14Z)) + Coenzyme A
DG(14:1(9Z)/18:0/0:0) + Meadoyl-CoA => TG(14:1(9Z)/18:0/20:3(5Z,8Z,11Z)) + Coenzyme A
DG(14:1(9Z)/18:0/0:0) + Dihomo-γ-Linolenoyl-CoA => TG(14:1(9Z)/18:0/20:3(8Z,11Z,14Z)) + Coenzyme A
DG(14:1(9Z)/18:0/0:0) + Arachidonyl-CoA => TG(14:1(9Z)/18:0/20:4(5Z,8Z,11Z,14Z)) + Coenzyme A
DG(14:1(9Z)/18:0/0:0) + Eicosatetraenoyl-CoA => TG(14:1(9Z)/18:0/20:4(8Z,11Z,14Z,17Z)) + Coenzyme A
DG(14:1(9Z)/18:0/0:0) + Eicosapentaenoyl-CoA => TG(14:1(9Z)/18:0/20:5(5Z,8Z,11Z,14Z,17Z)) + Coenzyme A
DG(14:1(9Z)/18:0/0:0) + Docosanoyl-CoA => TG(14:1(9Z)/18:0/22:0) + Coenzyme A
DG(14:1(9Z)/18:0/0:0) + Erucoyl-CoA => TG(14:1(9Z)/18:0/22:1(13Z)) + Coenzyme A
DG(14:1(9Z)/18:0/0:0) + Docosadienoyl-CoA => TG(14:1(9Z)/18:0/22:2(13Z,16Z)) + Coenzyme A
DG(14:1(9Z)/18:0/0:0) + Adrenoyl-CoA => TG(14:1(9Z)/18:0/22:4(7Z,10Z,13Z,16Z)) + Coenzyme A
DG(14:1(9Z)/18:0/0:0) + Osbondoyl-CoA => TG(14:1(9Z)/18:0/22:5(4Z,7Z,10Z,13Z,16Z)) + Coenzyme A
DG(14:1(9Z)/18:0/0:0) + Clupanodonoyl-CoA => TG(14:1(9Z)/18:0/22:5(7Z,10Z,13Z,16Z,19Z)) + Coenzyme A
DG(14:1(9Z)/18:0/0:0) + Docosahexaenoyl-CoA => TG(14:1(9Z)/18:0/22:6(4Z,7Z,10Z,13Z,16Z,19Z)) + Coenzyme A
DG(14:1(9Z)/18:0/0:0) + Tetracosanoyl-CoA   => TG(14:1(9Z)/18:0/24:0) + Coenzyme A
DG(14:1(9Z)/18:0/0:0) + Nervonoyl-CoA => TG(14:1(9Z)/18:0/24:1(15Z)) + Coenzyme A
DG(14:1(9Z)/18:1(11Z)/0:0) + cis-Vaccenoyl-CoA => TG(14:1(9Z)/18:1(11Z)/18:1(11Z)) + Coenzyme A
DG(14:1(9Z)/18:1(11Z)/0:0) + Oleoyl-CoA => TG(14:1(9Z)/18:1(11Z)/18:1(9Z)) + Coenzyme A
DG(14:1(9Z)/18:1(11Z)/0:0) + Linoleoyl-CoA => TG(14:1(9Z)/18:1(11Z)/18:2(9Z,12Z)) + Coenzyme A
DG(14:1(9Z)/18:1(11Z)/0:0) + γ-Linolenoyl-CoA => TG(14:1(9Z)/18:1(11Z)/18:3(6Z,9Z,12Z)) + Coenzyme A
DG(14:1(9Z)/18:1(11Z)/0:0) + α-Linolenoyl-CoA => TG(14:1(9Z)/18:1(11Z)/18:3(9Z,12Z,15Z)) + Coenzyme A
DG(14:1(9Z)/18:1(11Z)/0:0) + Stearidonoyl-CoA => TG(14:1(9Z)/18:1(11Z)/18:4(6Z,9Z,12Z,15Z)) + Coenzyme A
DG(14:1(9Z)/18:1(11Z)/0:0) + Eicosanoyl-CoA => TG(14:1(9Z)/18:1(11Z)/20:0) + Coenzyme A
DG(14:1(9Z)/18:1(11Z)/0:0) + Gondoyl-CoA => TG(14:1(9Z)/18:1(11Z)/20:1(11Z)) + Coenzyme A
DG(14:1(9Z)/18:1(11Z)/0:0) + Eicosadienoyl-CoA => TG(14:1(9Z)/18:1(11Z)/20:2(11Z,14Z)) + Coenzyme A
DG(14:1(9Z)/18:1(11Z)/0:0) + Meadoyl-CoA => TG(14:1(9Z)/18:1(11Z)/20:3(5Z,8Z,11Z)) + Coenzyme A
DG(14:1(9Z)/18:1(11Z)/0:0) + Dihomo-γ-Linolenoyl-CoA => TG(14:1(9Z)/18:1(11Z)/20:3(8Z,11Z,14Z)) + Coenzyme A
DG(14:1(9Z)/18:1(11Z)/0:0) + Arachidonyl-CoA => TG(14:1(9Z)/18:1(11Z)/20:4(5Z,8Z,11Z,14Z)) + Coenzyme A
DG(14:1(9Z)/18:1(11Z)/0:0) + Eicosatetraenoyl-CoA => TG(14:1(9Z)/18:1(11Z)/20:4(8Z,11Z,14Z,17Z)) + Coenzyme A
DG(14:1(9Z)/18:1(11Z)/0:0) + Eicosapentaenoyl-CoA => TG(14:1(9Z)/18:1(11Z)/20:5(5Z,8Z,11Z,14Z,17Z)) + Coenzyme A
DG(14:1(9Z)/18:1(11Z)/0:0) + Docosanoyl-CoA => TG(14:1(9Z)/18:1(11Z)/22:0) + Coenzyme A
DG(14:1(9Z)/18:1(11Z)/0:0) + Erucoyl-CoA => TG(14:1(9Z)/18:1(11Z)/22:1(13Z)) + Coenzyme A
DG(14:1(9Z)/18:1(11Z)/0:0) + Docosadienoyl-CoA => TG(14:1(9Z)/18:1(11Z)/22:2(13Z,16Z)) + Coenzyme A
DG(14:1(9Z)/18:1(11Z)/0:0) + Adrenoyl-CoA => TG(14:1(9Z)/18:1(11Z)/22:4(7Z,10Z,13Z,16Z)) + Coenzyme A
DG(14:1(9Z)/18:1(11Z)/0:0) + Osbondoyl-CoA => TG(14:1(9Z)/18:1(11Z)/22:5(4Z,7Z,10Z,13Z,16Z)) + Coenzyme A
DG(14:1(9Z)/18:1(11Z)/0:0) + Clupanodonoyl-CoA => TG(14:1(9Z)/18:1(11Z)/22:5(7Z,10Z,13Z,16Z,19Z)) + Coenzyme A
DG(14:1(9Z)/18:1(11Z)/0:0) + Docosahexaenoyl-CoA => TG(14:1(9Z)/18:1(11Z)/22:6(4Z,7Z,10Z,13Z,16Z,19Z)) + Coenzyme A
DG(14:1(9Z)/18:1(11Z)/0:0) + Tetracosanoyl-CoA   => TG(14:1(9Z)/18:1(11Z)/24:0) + Coenzyme A
DG(14:1(9Z)/18:1(11Z)/0:0) + Nervonoyl-CoA => TG(14:1(9Z)/18:1(11Z)/24:1(15Z)) + Coenzyme A
DG(14:1(9Z)/18:1(9Z)/0:0) + Oleoyl-CoA => TG(14:1(9Z)/18:1(9Z)/18:1(9Z)) + Coenzyme A
DG(14:1(9Z)/18:1(9Z)/0:0) + Linoleoyl-CoA => TG(14:1(9Z)/18:1(9Z)/18:2(9Z,12Z)) + Coenzyme A
DG(14:1(9Z)/18:1(9Z)/0:0) + γ-Linolenoyl-CoA => TG(14:1(9Z)/18:1(9Z)/18:3(6Z,9Z,12Z)) + Coenzyme A
DG(14:1(9Z)/18:1(9Z)/0:0) + α-Linolenoyl-CoA => TG(14:1(9Z)/18:1(9Z)/18:3(9Z,12Z,15Z)) + Coenzyme A
DG(14:1(9Z)/18:1(9Z)/0:0) + Stearidonoyl-CoA => TG(14:1(9Z)/18:1(9Z)/18:4(6Z,9Z,12Z,15Z)) + Coenzyme A
DG(14:1(9Z)/18:1(9Z)/0:0) + Eicosanoyl-CoA => TG(14:1(9Z)/18:1(9Z)/20:0) + Coenzyme A
DG(14:1(9Z)/18:1(9Z)/0:0) + Gondoyl-CoA => TG(14:1(9Z)/18:1(9Z)/20:1(11Z)) + Coenzyme A
DG(14:1(9Z)/18:1(9Z)/0:0) + Eicosadienoyl-CoA => TG(14:1(9Z)/18:1(9Z)/20:2(11Z,14Z)) + Coenzyme A
DG(14:1(9Z)/18:1(9Z)/0:0) + Meadoyl-CoA => TG(14:1(9Z)/18:1(9Z)/20:3(5Z,8Z,11Z)) + Coenzyme A
DG(14:1(9Z)/18:1(9Z)/0:0) + Dihomo-γ-Linolenoyl-CoA => TG(14:1(9Z)/18:1(9Z)/20:3(8Z,11Z,14Z)) + Coenzyme A
DG(14:1(9Z)/18:1(9Z)/0:0) + Arachidonyl-CoA => TG(14:1(9Z)/18:1(9Z)/20:4(5Z,8Z,11Z,14Z)) + Coenzyme A
DG(14:1(9Z)/18:1(9Z)/0:0) + Eicosatetraenoyl-CoA => TG(14:1(9Z)/18:1(9Z)/20:4(8Z,11Z,14Z,17Z)) + Coenzyme A
DG(14:1(9Z)/18:1(9Z)/0:0) + Eicosapentaenoyl-CoA => TG(14:1(9Z)/18:1(9Z)/20:5(5Z,8Z,11Z,14Z,17Z)) + Coenzyme A
DG(14:1(9Z)/18:1(9Z)/0:0) + Docosanoyl-CoA => TG(14:1(9Z)/18:1(9Z)/22:0) + Coenzyme A
DG(14:1(9Z)/18:1(9Z)/0:0) + Erucoyl-CoA => TG(14:1(9Z)/18:1(9Z)/22:1(13Z)) + Coenzyme A
DG(14:1(9Z)/18:1(9Z)/0:0) + Docosadienoyl-CoA => TG(14:1(9Z)/18:1(9Z)/22:2(13Z,16Z)) + Coenzyme A
DG(14:1(9Z)/18:1(9Z)/0:0) + Adrenoyl-CoA => TG(14:1(9Z)/18:1(9Z)/22:4(7Z,10Z,13Z,16Z)) + Coenzyme A
DG(14:1(9Z)/18:1(9Z)/0:0) + Osbondoyl-CoA => TG(14:1(9Z)/18:1(9Z)/22:5(4Z,7Z,10Z,13Z,16Z)) + Coenzyme A
DG(14:1(9Z)/18:1(9Z)/0:0) + Clupanodonoyl-CoA => TG(14:1(9Z)/18:1(9Z)/22:5(7Z,10Z,13Z,16Z,19Z)) + Coenzyme A
DG(14:1(9Z)/18:1(9Z)/0:0) + Docosahexaenoyl-CoA => TG(14:1(9Z)/18:1(9Z)/22:6(4Z,7Z,10Z,13Z,16Z,19Z)) + Coenzyme A
DG(14:1(9Z)/18:1(9Z)/0:0) + Tetracosanoyl-CoA   => TG(14:1(9Z)/18:1(9Z)/24:0) + Coenzyme A
DG(14:1(9Z)/18:1(9Z)/0:0) + Nervonoyl-CoA => TG(14:1(9Z)/18:1(9Z)/24:1(15Z)) + Coenzyme A
DG(14:1(9Z)/18:2(9Z,12Z)/0:0) + Linoleoyl-CoA => TG(14:1(9Z)/18:2(9Z,12Z)/18:2(9Z,12Z)) + Coenzyme A
DG(14:1(9Z)/18:2(9Z,12Z)/0:0) + γ-Linolenoyl-CoA => TG(14:1(9Z)/18:2(9Z,12Z)/18:3(6Z,9Z,12Z)) + Coenzyme A
DG(14:1(9Z)/18:2(9Z,12Z)/0:0) + α-Linolenoyl-CoA => TG(14:1(9Z)/18:2(9Z,12Z)/18:3(9Z,12Z,15Z)) + Coenzyme A
DG(14:1(9Z)/18:2(9Z,12Z)/0:0) + Stearidonoyl-CoA => TG(14:1(9Z)/18:2(9Z,12Z)/18:4(6Z,9Z,12Z,15Z)) + Coenzyme A
DG(14:1(9Z)/18:2(9Z,12Z)/0:0) + Eicosanoyl-CoA => TG(14:1(9Z)/18:2(9Z,12Z)/20:0) + Coenzyme A
DG(14:1(9Z)/18:2(9Z,12Z)/0:0) + Gondoyl-CoA => TG(14:1(9Z)/18:2(9Z,12Z)/20:1(11Z)) + Coenzyme A
DG(14:1(9Z)/18:2(9Z,12Z)/0:0) + Eicosadienoyl-CoA => TG(14:1(9Z)/18:2(9Z,12Z)/20:2(11Z,14Z)) + Coenzyme A
DG(14:1(9Z)/18:2(9Z,12Z)/0:0) + Meadoyl-CoA => TG(14:1(9Z)/18:2(9Z,12Z)/20:3(5Z,8Z,11Z)) + Coenzyme A
DG(14:1(9Z)/18:2(9Z,12Z)/0:0) + Dihomo-γ-Linolenoyl-CoA => TG(14:1(9Z)/18:2(9Z,12Z)/20:3(8Z,11Z,14Z)) + Coenzyme A
DG(14:1(9Z)/18:2(9Z,12Z)/0:0) + Arachidonyl-CoA => TG(14:1(9Z)/18:2(9Z,12Z)/20:4(5Z,8Z,11Z,14Z)) + Coenzyme A
DG(14:1(9Z)/18:2(9Z,12Z)/0:0) + Eicosatetraenoyl-CoA => TG(14:1(9Z)/18:2(9Z,12Z)/20:4(8Z,11Z,14Z,17Z)) + Coenzyme A
DG(14:1(9Z)/18:2(9Z,12Z)/0:0) + Eicosapentaenoyl-CoA => TG(14:1(9Z)/18:2(9Z,12Z)/20:5(5Z,8Z,11Z,14Z,17Z)) + Coenzyme A
DG(14:1(9Z)/18:2(9Z,12Z)/0:0) + Docosanoyl-CoA => TG(14:1(9Z)/18:2(9Z,12Z)/22:0) + Coenzyme A
DG(14:1(9Z)/18:2(9Z,12Z)/0:0) + Erucoyl-CoA => TG(14:1(9Z)/18:2(9Z,12Z)/22:1(13Z)) + Coenzyme A
DG(14:1(9Z)/18:2(9Z,12Z)/0:0) + Docosadienoyl-CoA => TG(14:1(9Z)/18:2(9Z,12Z)/22:2(13Z,16Z)) + Coenzyme A
DG(14:1(9Z)/18:2(9Z,12Z)/0:0) + Adrenoyl-CoA => TG(14:1(9Z)/18:2(9Z,12Z)/22:4(7Z,10Z,13Z,16Z)) + Coenzyme A
DG(14:1(9Z)/18:2(9Z,12Z)/0:0) + Osbondoyl-CoA => TG(14:1(9Z)/18:2(9Z,12Z)/22:5(4Z,7Z,10Z,13Z,16Z)) + Coenzyme A
DG(14:1(9Z)/18:2(9Z,12Z)/0:0) + Clupanodonoyl-CoA => TG(14:1(9Z)/18:2(9Z,12Z)/22:5(7Z,10Z,13Z,16Z,19Z)) + Coenzyme A
DG(14:1(9Z)/18:2(9Z,12Z)/0:0) + Docosahexaenoyl-CoA => TG(14:1(9Z)/18:2(9Z,12Z)/22:6(4Z,7Z,10Z,13Z,16Z,19Z)) + Coenzyme A
DG(14:1(9Z)/18:2(9Z,12Z)/0:0) + Tetracosanoyl-CoA   => TG(14:1(9Z)/18:2(9Z,12Z)/24:0) + Coenzyme A
DG(14:1(9Z)/18:2(9Z,12Z)/0:0) + Nervonoyl-CoA => TG(14:1(9Z)/18:2(9Z,12Z)/24:1(15Z)) + Coenzyme A
DG(14:1(9Z)/18:3(6Z,9Z,12Z)/0:0) + γ-Linolenoyl-CoA => TG(14:1(9Z)/18:3(6Z,9Z,12Z)/18:3(6Z,9Z,12Z)) + Coenzyme A
DG(14:1(9Z)/18:3(6Z,9Z,12Z)/0:0) + α-Linolenoyl-CoA => TG(14:1(9Z)/18:3(6Z,9Z,12Z)/18:3(9Z,12Z,15Z)) + Coenzyme A
DG(14:1(9Z)/18:3(6Z,9Z,12Z)/0:0) + Stearidonoyl-CoA => TG(14:1(9Z)/18:3(6Z,9Z,12Z)/18:4(6Z,9Z,12Z,15Z)) + Coenzyme A
DG(14:1(9Z)/18:3(6Z,9Z,12Z)/0:0) + Eicosanoyl-CoA => TG(14:1(9Z)/18:3(6Z,9Z,12Z)/20:0) + Coenzyme A
DG(14:1(9Z)/18:3(6Z,9Z,12Z)/0:0) + Gondoyl-CoA => TG(14:1(9Z)/18:3(6Z,9Z,12Z)/20:1(11Z)) + Coenzyme A
DG(14:1(9Z)/18:3(6Z,9Z,12Z)/0:0) + Eicosadienoyl-CoA => TG(14:1(9Z)/18:3(6Z,9Z,12Z)/20:2(11Z,14Z)) + Coenzyme A
DG(14:1(9Z)/18:3(6Z,9Z,12Z)/0:0) + Meadoyl-CoA => TG(14:1(9Z)/18:3(6Z,9Z,12Z)/20:3(5Z,8Z,11Z)) + Coenzyme A
DG(14:1(9Z)/18:3(6Z,9Z,12Z)/0:0) + Dihomo-γ-Linolenoyl-CoA => TG(14:1(9Z)/18:3(6Z,9Z,12Z)/20:3(8Z,11Z,14Z)) + Coenzyme A
DG(14:1(9Z)/18:3(6Z,9Z,12Z)/0:0) + Arachidonyl-CoA => TG(14:1(9Z)/18:3(6Z,9Z,12Z)/20:4(5Z,8Z,11Z,14Z)) + Coenzyme A
DG(14:1(9Z)/18:3(6Z,9Z,12Z)/0:0) + Eicosatetraenoyl-CoA => TG(14:1(9Z)/18:3(6Z,9Z,12Z)/20:4(8Z,11Z,14Z,17Z)) + Coenzyme A
DG(14:1(9Z)/18:3(6Z,9Z,12Z)/0:0) + Eicosapentaenoyl-CoA => TG(14:1(9Z)/18:3(6Z,9Z,12Z)/20:5(5Z,8Z,11Z,14Z,17Z)) + Coenzyme A
DG(14:1(9Z)/18:3(6Z,9Z,12Z)/0:0) + Docosanoyl-CoA => TG(14:1(9Z)/18:3(6Z,9Z,12Z)/22:0) + Coenzyme A
DG(14:1(9Z)/18:3(6Z,9Z,12Z)/0:0) + Erucoyl-CoA => TG(14:1(9Z)/18:3(6Z,9Z,12Z)/22:1(13Z)) + Coenzyme A
DG(14:1(9Z)/18:3(6Z,9Z,12Z)/0:0) + Docosadienoyl-CoA => TG(14:1(9Z)/18:3(6Z,9Z,12Z)/22:2(13Z,16Z)) + Coenzyme A
DG(14:1(9Z)/18:3(6Z,9Z,12Z)/0:0) + Adrenoyl-CoA => TG(14:1(9Z)/18:3(6Z,9Z,12Z)/22:4(7Z,10Z,13Z,16Z)) + Coenzyme A
DG(14:1(9Z)/18:3(6Z,9Z,12Z)/0:0) + Osbondoyl-CoA => TG(14:1(9Z)/18:3(6Z,9Z,12Z)/22:5(4Z,7Z,10Z,13Z,16Z)) + Coenzyme A
DG(14:1(9Z)/18:3(6Z,9Z,12Z)/0:0) + Clupanodonoyl-CoA => TG(14:1(9Z)/18:3(6Z,9Z,12Z)/22:5(7Z,10Z,13Z,16Z,19Z)) + Coenzyme A
DG(14:1(9Z)/18:3(6Z,9Z,12Z)/0:0) + Docosahexaenoyl-CoA => TG(14:1(9Z)/18:3(6Z,9Z,12Z)/22:6(4Z,7Z,10Z,13Z,16Z,19Z)) + Coenzyme A
DG(14:1(9Z)/18:3(6Z,9Z,12Z)/0:0) + Tetracosanoyl-CoA   => TG(14:1(9Z)/18:3(6Z,9Z,12Z)/24:0) + Coenzyme A
DG(14:1(9Z)/18:3(6Z,9Z,12Z)/0:0) + Nervonoyl-CoA => TG(14:1(9Z)/18:3(6Z,9Z,12Z)/24:1(15Z)) + Coenzyme A
DG(14:1(9Z)/18:3(9Z,12Z,15Z)/0:0) + α-Linolenoyl-CoA => TG(14:1(9Z)/18:3(9Z,12Z,15Z)/18:3(9Z,12Z,15Z)) + Coenzyme A
DG(14:1(9Z)/18:3(9Z,12Z,15Z)/0:0) + Stearidonoyl-CoA => TG(14:1(9Z)/18:3(9Z,12Z,15Z)/18:4(6Z,9Z,12Z,15Z)) + Coenzyme A
DG(14:1(9Z)/18:3(9Z,12Z,15Z)/0:0) + Eicosanoyl-CoA => TG(14:1(9Z)/18:3(9Z,12Z,15Z)/20:0) + Coenzyme A
DG(14:1(9Z)/18:3(9Z,12Z,15Z)/0:0) + Gondoyl-CoA => TG(14:1(9Z)/18:3(9Z,12Z,15Z)/20:1(11Z)) + Coenzyme A
DG(14:1(9Z)/18:3(9Z,12Z,15Z)/0:0) + Eicosadienoyl-CoA => TG(14:1(9Z)/18:3(9Z,12Z,15Z)/20:2(11Z,14Z)) + Coenzyme A
DG(14:1(9Z)/18:3(9Z,12Z,15Z)/0:0) + Meadoyl-CoA => TG(14:1(9Z)/18:3(9Z,12Z,15Z)/20:3(5Z,8Z,11Z)) + Coenzyme A
DG(14:1(9Z)/18:3(9Z,12Z,15Z)/0:0) + Dihomo-γ-Linolenoyl-CoA => TG(14:1(9Z)/18:3(9Z,12Z,15Z)/20:3(8Z,11Z,14Z)) + Coenzyme A
DG(14:1(9Z)/18:3(9Z,12Z,15Z)/0:0) + Arachidonyl-CoA => TG(14:1(9Z)/18:3(9Z,12Z,15Z)/20:4(5Z,8Z,11Z,14Z)) + Coenzyme A
DG(14:1(9Z)/18:3(9Z,12Z,15Z)/0:0) + Eicosatetraenoyl-CoA => TG(14:1(9Z)/18:3(9Z,12Z,15Z)/20:4(8Z,11Z,14Z,17Z)) + Coenzyme A
DG(14:1(9Z)/18:3(9Z,12Z,15Z)/0:0) + Eicosapentaenoyl-CoA => TG(14:1(9Z)/18:3(9Z,12Z,15Z)/20:5(5Z,8Z,11Z,14Z,17Z)) + Coenzyme A
DG(14:1(9Z)/18:3(9Z,12Z,15Z)/0:0) + Docosanoyl-CoA => TG(14:1(9Z)/18:3(9Z,12Z,15Z)/22:0) + Coenzyme A
DG(14:1(9Z)/18:3(9Z,12Z,15Z)/0:0) + Erucoyl-CoA => TG(14:1(9Z)/18:3(9Z,12Z,15Z)/22:1(13Z)) + Coenzyme A
DG(14:1(9Z)/18:3(9Z,12Z,15Z)/0:0) + Docosadienoyl-CoA => TG(14:1(9Z)/18:3(9Z,12Z,15Z)/22:2(13Z,16Z)) + Coenzyme A
DG(14:1(9Z)/18:3(9Z,12Z,15Z)/0:0) + Adrenoyl-CoA => TG(14:1(9Z)/18:3(9Z,12Z,15Z)/22:4(7Z,10Z,13Z,16Z)) + Coenzyme A
DG(14:1(9Z)/18:3(9Z,12Z,15Z)/0:0) + Osbondoyl-CoA => TG(14:1(9Z)/18:3(9Z,12Z,15Z)/22:5(4Z,7Z,10Z,13Z,16Z)) + Coenzyme A
DG(14:1(9Z)/18:3(9Z,12Z,15Z)/0:0) + Clupanodonoyl-CoA => TG(14:1(9Z)/18:3(9Z,12Z,15Z)/22:5(7Z,10Z,13Z,16Z,19Z)) + Coenzyme A
DG(14:1(9Z)/18:3(9Z,12Z,15Z)/0:0) + Docosahexaenoyl-CoA => TG(14:1(9Z)/18:3(9Z,12Z,15Z)/22:6(4Z,7Z,10Z,13Z,16Z,19Z)) + Coenzyme A
DG(14:1(9Z)/18:3(9Z,12Z,15Z)/0:0) + Tetracosanoyl-CoA   => TG(14:1(9Z)/18:3(9Z,12Z,15Z)/24:0) + Coenzyme A
DG(14:1(9Z)/18:3(9Z,12Z,15Z)/0:0) + Nervonoyl-CoA => TG(14:1(9Z)/18:3(9Z,12Z,15Z)/24:1(15Z)) + Coenzyme A
DG(14:1(9Z)/18:4(6Z,9Z,12Z,15Z)/0:0) + Stearidonoyl-CoA => TG(14:1(9Z)/18:4(6Z,9Z,12Z,15Z)/18:4(6Z,9Z,12Z,15Z)) + Coenzyme A
DG(14:1(9Z)/18:4(6Z,9Z,12Z,15Z)/0:0) + Eicosanoyl-CoA => TG(14:1(9Z)/18:4(6Z,9Z,12Z,15Z)/20:0) + Coenzyme A
DG(14:1(9Z)/18:4(6Z,9Z,12Z,15Z)/0:0) + Gondoyl-CoA => TG(14:1(9Z)/18:4(6Z,9Z,12Z,15Z)/20:1(11Z)) + Coenzyme A
DG(14:1(9Z)/18:4(6Z,9Z,12Z,15Z)/0:0) + Eicosadienoyl-CoA => TG(14:1(9Z)/18:4(6Z,9Z,12Z,15Z)/20:2(11Z,14Z)) + Coenzyme A
DG(14:1(9Z)/18:4(6Z,9Z,12Z,15Z)/0:0) + Meadoyl-CoA => TG(14:1(9Z)/18:4(6Z,9Z,12Z,15Z)/20:3(5Z,8Z,11Z)) + Coenzyme A
DG(14:1(9Z)/18:4(6Z,9Z,12Z,15Z)/0:0) + Dihomo-γ-Linolenoyl-CoA => TG(14:1(9Z)/18:4(6Z,9Z,12Z,15Z)/20:3(8Z,11Z,14Z)) + Coenzyme A
DG(14:1(9Z)/18:4(6Z,9Z,12Z,15Z)/0:0) + Arachidonyl-CoA => TG(14:1(9Z)/18:4(6Z,9Z,12Z,15Z)/20:4(5Z,8Z,11Z,14Z)) + Coenzyme A
DG(14:1(9Z)/18:4(6Z,9Z,12Z,15Z)/0:0) + Eicosatetraenoyl-CoA => TG(14:1(9Z)/18:4(6Z,9Z,12Z,15Z)/20:4(8Z,11Z,14Z,17Z)) + Coenzyme A
DG(14:1(9Z)/18:4(6Z,9Z,12Z,15Z)/0:0) + Eicosapentaenoyl-CoA => TG(14:1(9Z)/18:4(6Z,9Z,12Z,15Z)/20:5(5Z,8Z,11Z,14Z,17Z)) + Coenzyme A
DG(14:1(9Z)/18:4(6Z,9Z,12Z,15Z)/0:0) + Docosanoyl-CoA => TG(14:1(9Z)/18:4(6Z,9Z,12Z,15Z)/22:0) + Coenzyme A
DG(14:1(9Z)/18:4(6Z,9Z,12Z,15Z)/0:0) + Erucoyl-CoA => TG(14:1(9Z)/18:4(6Z,9Z,12Z,15Z)/22:1(13Z)) + Coenzyme A
DG(14:1(9Z)/18:4(6Z,9Z,12Z,15Z)/0:0) + Docosadienoyl-CoA => TG(14:1(9Z)/18:4(6Z,9Z,12Z,15Z)/22:2(13Z,16Z)) + Coenzyme A
DG(14:1(9Z)/18:4(6Z,9Z,12Z,15Z)/0:0) + Adrenoyl-CoA => TG(14:1(9Z)/18:4(6Z,9Z,12Z,15Z)/22:4(7Z,10Z,13Z,16Z)) + Coenzyme A
DG(14:1(9Z)/18:4(6Z,9Z,12Z,15Z)/0:0) + Osbondoyl-CoA => TG(14:1(9Z)/18:4(6Z,9Z,12Z,15Z)/22:5(4Z,7Z,10Z,13Z,16Z)) + Coenzyme A
DG(14:1(9Z)/18:4(6Z,9Z,12Z,15Z)/0:0) + Clupanodonoyl-CoA => TG(14:1(9Z)/18:4(6Z,9Z,12Z,15Z)/22:5(7Z,10Z,13Z,16Z,19Z)) + Coenzyme A
DG(14:1(9Z)/18:4(6Z,9Z,12Z,15Z)/0:0) + Docosahexaenoyl-CoA => TG(14:1(9Z)/18:4(6Z,9Z,12Z,15Z)/22:6(4Z,7Z,10Z,13Z,16Z,19Z)) + Coenzyme A
DG(14:1(9Z)/18:4(6Z,9Z,12Z,15Z)/0:0) + Tetracosanoyl-CoA   => TG(14:1(9Z)/18:4(6Z,9Z,12Z,15Z)/24:0) + Coenzyme A
DG(14:1(9Z)/18:4(6Z,9Z,12Z,15Z)/0:0) + Nervonoyl-CoA => TG(14:1(9Z)/18:4(6Z,9Z,12Z,15Z)/24:1(15Z)) + Coenzyme A
DG(14:1(9Z)/20:0/0:0) + Eicosanoyl-CoA => TG(14:1(9Z)/20:0/20:0) + Coenzyme A
DG(14:1(9Z)/20:0/0:0) + Gondoyl-CoA => TG(14:1(9Z)/20:0/20:1(11Z)) + Coenzyme A
DG(14:1(9Z)/20:0/0:0) + Eicosadienoyl-CoA => TG(14:1(9Z)/20:0/20:2(11Z,14Z)) + Coenzyme A
DG(14:1(9Z)/20:0/0:0) + Meadoyl-CoA => TG(14:1(9Z)/20:0/20:3(5Z,8Z,11Z)) + Coenzyme A
DG(14:1(9Z)/20:0/0:0) + Dihomo-γ-Linolenoyl-CoA => TG(14:1(9Z)/20:0/20:3(8Z,11Z,14Z)) + Coenzyme A
DG(14:1(9Z)/20:0/0:0) + Arachidonyl-CoA => TG(14:1(9Z)/20:0/20:4(5Z,8Z,11Z,14Z)) + Coenzyme A
DG(14:1(9Z)/20:0/0:0) + Eicosatetraenoyl-CoA => TG(14:1(9Z)/20:0/20:4(8Z,11Z,14Z,17Z)) + Coenzyme A
DG(14:1(9Z)/20:0/0:0) + Eicosapentaenoyl-CoA => TG(14:1(9Z)/20:0/20:5(5Z,8Z,11Z,14Z,17Z)) + Coenzyme A
DG(14:1(9Z)/20:0/0:0) + Docosanoyl-CoA => TG(14:1(9Z)/20:0/22:0) + Coenzyme A
DG(14:1(9Z)/20:0/0:0) + Erucoyl-CoA => TG(14:1(9Z)/20:0/22:1(13Z)) + Coenzyme A
DG(14:1(9Z)/20:0/0:0) + Docosadienoyl-CoA => TG(14:1(9Z)/20:0/22:2(13Z,16Z)) + Coenzyme A
DG(14:1(9Z)/20:0/0:0) + Adrenoyl-CoA => TG(14:1(9Z)/20:0/22:4(7Z,10Z,13Z,16Z)) + Coenzyme A
DG(14:1(9Z)/20:0/0:0) + Osbondoyl-CoA => TG(14:1(9Z)/20:0/22:5(4Z,7Z,10Z,13Z,16Z)) + Coenzyme A
DG(14:1(9Z)/20:0/0:0) + Clupanodonoyl-CoA => TG(14:1(9Z)/20:0/22:5(7Z,10Z,13Z,16Z,19Z)) + Coenzyme A
DG(14:1(9Z)/20:0/0:0) + Docosahexaenoyl-CoA => TG(14:1(9Z)/20:0/22:6(4Z,7Z,10Z,13Z,16Z,19Z)) + Coenzyme A
DG(14:1(9Z)/20:0/0:0) + Tetracosanoyl-CoA   => TG(14:1(9Z)/20:0/24:0) + Coenzyme A
DG(14:1(9Z)/20:0/0:0) + Nervonoyl-CoA => TG(14:1(9Z)/20:0/24:1(15Z)) + Coenzyme A
DG(14:1(9Z)/20:1(11Z)/0:0) + Gondoyl-CoA => TG(14:1(9Z)/20:1(11Z)/20:1(11Z)) + Coenzyme A
DG(14:1(9Z)/20:1(11Z)/0:0) + Eicosadienoyl-CoA => TG(14:1(9Z)/20:1(11Z)/20:2(11Z,14Z)) + Coenzyme A
DG(14:1(9Z)/20:1(11Z)/0:0) + Meadoyl-CoA => TG(14:1(9Z)/20:1(11Z)/20:3(5Z,8Z,11Z)) + Coenzyme A
DG(14:1(9Z)/20:1(11Z)/0:0) + Dihomo-γ-Linolenoyl-CoA => TG(14:1(9Z)/20:1(11Z)/20:3(8Z,11Z,14Z)) + Coenzyme A
DG(14:1(9Z)/20:1(11Z)/0:0) + Arachidonyl-CoA => TG(14:1(9Z)/20:1(11Z)/20:4(5Z,8Z,11Z,14Z)) + Coenzyme A
DG(14:1(9Z)/20:1(11Z)/0:0) + Eicosatetraenoyl-CoA => TG(14:1(9Z)/20:1(11Z)/20:4(8Z,11Z,14Z,17Z)) + Coenzyme A
DG(14:1(9Z)/20:1(11Z)/0:0) + Eicosapentaenoyl-CoA => TG(14:1(9Z)/20:1(11Z)/20:5(5Z,8Z,11Z,14Z,17Z)) + Coenzyme A
DG(14:1(9Z)/20:1(11Z)/0:0) + Docosanoyl-CoA => TG(14:1(9Z)/20:1(11Z)/22:0) + Coenzyme A
DG(14:1(9Z)/20:1(11Z)/0:0) + Erucoyl-CoA => TG(14:1(9Z)/20:1(11Z)/22:1(13Z)) + Coenzyme A
DG(14:1(9Z)/20:1(11Z)/0:0) + Docosadienoyl-CoA => TG(14:1(9Z)/20:1(11Z)/22:2(13Z,16Z)) + Coenzyme A
DG(14:1(9Z)/20:1(11Z)/0:0) + Adrenoyl-CoA => TG(14:1(9Z)/20:1(11Z)/22:4(7Z,10Z,13Z,16Z)) + Coenzyme A
DG(14:1(9Z)/20:1(11Z)/0:0) + Osbondoyl-CoA => TG(14:1(9Z)/20:1(11Z)/22:5(4Z,7Z,10Z,13Z,16Z)) + Coenzyme A
DG(14:1(9Z)/20:1(11Z)/0:0) + Clupanodonoyl-CoA => TG(14:1(9Z)/20:1(11Z)/22:5(7Z,10Z,13Z,16Z,19Z)) + Coenzyme A
DG(14:1(9Z)/20:1(11Z)/0:0) + Docosahexaenoyl-CoA => TG(14:1(9Z)/20:1(11Z)/22:6(4Z,7Z,10Z,13Z,16Z,19Z)) + Coenzyme A
DG(14:1(9Z)/20:1(11Z)/0:0) + Tetracosanoyl-CoA   => TG(14:1(9Z)/20:1(11Z)/24:0) + Coenzyme A
DG(14:1(9Z)/20:1(11Z)/0:0) + Nervonoyl-CoA => TG(14:1(9Z)/20:1(11Z)/24:1(15Z)) + Coenzyme A
DG(14:1(9Z)/20:2(11Z,14Z)/0:0) + Eicosadienoyl-CoA => TG(14:1(9Z)/20:2(11Z,14Z)/20:2(11Z,14Z)) + Coenzyme A
DG(14:1(9Z)/20:2(11Z,14Z)/0:0) + Meadoyl-CoA => TG(14:1(9Z)/20:2(11Z,14Z)/20:3(5Z,8Z,11Z)) + Coenzyme A
DG(14:1(9Z)/20:2(11Z,14Z)/0:0) + Dihomo-γ-Linolenoyl-CoA => TG(14:1(9Z)/20:2(11Z,14Z)/20:3(8Z,11Z,14Z)) + Coenzyme A
DG(14:1(9Z)/20:2(11Z,14Z)/0:0) + Arachidonyl-CoA => TG(14:1(9Z)/20:2(11Z,14Z)/20:4(5Z,8Z,11Z,14Z)) + Coenzyme A
DG(14:1(9Z)/20:2(11Z,14Z)/0:0) + Eicosatetraenoyl-CoA => TG(14:1(9Z)/20:2(11Z,14Z)/20:4(8Z,11Z,14Z,17Z)) + Coenzyme A
DG(14:1(9Z)/20:2(11Z,14Z)/0:0) + Eicosapentaenoyl-CoA => TG(14:1(9Z)/20:2(11Z,14Z)/20:5(5Z,8Z,11Z,14Z,17Z)) + Coenzyme A
DG(14:1(9Z)/20:2(11Z,14Z)/0:0) + Docosanoyl-CoA => TG(14:1(9Z)/20:2(11Z,14Z)/22:0) + Coenzyme A
DG(14:1(9Z)/20:2(11Z,14Z)/0:0) + Erucoyl-CoA => TG(14:1(9Z)/20:2(11Z,14Z)/22:1(13Z)) + Coenzyme A
DG(14:1(9Z)/20:2(11Z,14Z)/0:0) + Docosadienoyl-CoA => TG(14:1(9Z)/20:2(11Z,14Z)/22:2(13Z,16Z)) + Coenzyme A
DG(14:1(9Z)/20:2(11Z,14Z)/0:0) + Adrenoyl-CoA => TG(14:1(9Z)/20:2(11Z,14Z)/22:4(7Z,10Z,13Z,16Z)) + Coenzyme A
DG(14:1(9Z)/20:2(11Z,14Z)/0:0) + Osbondoyl-CoA => TG(14:1(9Z)/20:2(11Z,14Z)/22:5(4Z,7Z,10Z,13Z,16Z)) + Coenzyme A
DG(14:1(9Z)/20:2(11Z,14Z)/0:0) + Clupanodonoyl-CoA => TG(14:1(9Z)/20:2(11Z,14Z)/22:5(7Z,10Z,13Z,16Z,19Z)) + Coenzyme A
DG(14:1(9Z)/20:2(11Z,14Z)/0:0) + Docosahexaenoyl-CoA => TG(14:1(9Z)/20:2(11Z,14Z)/22:6(4Z,7Z,10Z,13Z,16Z,19Z)) + Coenzyme A
DG(14:1(9Z)/20:2(11Z,14Z)/0:0) + Tetracosanoyl-CoA   => TG(14:1(9Z)/20:2(11Z,14Z)/24:0) + Coenzyme A

Enzyme or complex: Diacylglycerol O-acyltransferase (Diacylglycerol O-acyltransferase 1, DGAT1, UniProt Q8MK44) (part 3 of 33)